Pathway: Cyanoamino acid metabolism - Pandoraea pnomenusa 3kgm
KEGG pathway ppk00460
Organism: Pandoraea pnomenusa 3kgm (Prokaryotes > Bacteria > Betaproteobacteria > Pandoraea)
Derived from the reference map by orthology, which does not show that the pathway is active here.
Class: Metabolism > Metabolism of other amino acids

## Reactions
- L-Asparagine => L-Aspartate. L-Asparagine + H2O <=> L-Aspartate + Ammonia (R00485, EC 3.5.1.1). Catalysed by L-asparaginase: U875_08205, U875_13405; L-asparaginase / beta-aspartyl-peptidase: U875_16730.
- 3-Cyano-L-alanine => gamma-Glutamyl-beta-cyanoalanine. 3-Cyano-L-alanine + L-Glutamate <=> gamma-Glutamyl-beta-cyanoalanine + H2O (R03970, EC 2.3.2.2). Catalysed by gamma-glutamyltranspeptidase / glutathione hydrolase: U875_18665, ggt (U875_18740).
- 3-Aminopropiononitrile => gamma-Glutamyl-beta-aminopropiononitrile. 3-Aminopropiononitrile + L-Glutamate <=> gamma-Glutamyl-beta-aminopropiononitrile + H2O (R03971, EC 2.3.2.2). Catalysed by gamma-glutamyltranspeptidase / glutathione hydrolase: U875_18665, ggt.
- Dhurrin => (S)-4-Hydroxymandelonitrile. Dhurrin + H2O <=> (S)-4-Hydroxymandelonitrile + beta-D-Glucose (R10035, EC 3.2.1.21). Catalysed by beta-glucosidase: U875_20150.
- Glycine <=> L-Serine. 5,10-Methylenetetrahydrofolate + Glycine + H2O <=> Tetrahydrofolate + L-Serine (R00945, EC 2.1.2.1). Catalysed by glycine hydroxymethyltransferase: glyA (U875_06815).
- Prunasin => Mandelonitrile. Prunasin + H2O <=> Mandelonitrile + D-Glucose (R02558, EC 3.2.1.21). Catalysed by beta-glucosidase: U875_20150.
- Amygdalin => Prunasin. Prunasin + D-Glucose <=> Amygdalin + H2O (R02985, EC 3.2.1.21). Catalysed by beta-glucosidase: U875_20150.
- Lotaustralin => (2R)-2-Hydroxy-2-methylbutanenitrile. Lotaustralin + H2O <=> (2R)-2-Hydroxy-2-methylbutanenitrile + beta-D-Glucose (R10039, EC 3.2.1.21). Catalysed by beta-glucosidase: U875_20150.
- Linamarin => Acetone cyanohydrin. Linamarin + H2O <=> Acetone cyanohydrin + beta-D-Glucose (R10040, EC 3.2.1.21). Catalysed by beta-glucosidase: U875_20150.
